Pentose phosphate pathway in Anaerobutyricum hallii DSM 3353
Subsystem of Eubacterium hallii DSM 3353 (cgj-tang/MAMBO_MCMC_run), a genome-scale metabolic model of Anaerobutyricum hallii DSM 3353. It holds 10 reactions and 23 genes.
The model file names no subsystems; reactions are grouped by the subsystem or pathway that their identifiers have in BiGG, VMH, KEGG or MetaCyc, so a group may be only a fragment of its pathway.

1. 2-Deoxy-D-ribose-5-phosphate acetaldehyde-lyase, EC 4.1.2.4
   2-deoxy-D-ribose 5-phosphate(2-) <=> acetaldehyde + Glyceraldehyde 3-phosphate  (cytosol)
   Genes: 0000000.0.peg.202 [g198] or (0000000.0.peg.2137 [g199] and 0000000.0.peg.2138 [g200])

2. transaldolase, EC 2.2.1.2
   Glyceraldehyde 3-phosphate + Sedoheptulose 7-phosphate <=> D-Erythrose 4-phosphate + D-Fructose 6-phosphate  (cytosol)
   Genes: 411469.3.peg.1 [g540] or 411469.3.peg.762 [g541]

3. Sedoheptulose 1,7-bisphosphate D-glyceraldehyde-3-phosphate-lyase, EC 4.1.2.13
   Sedoheptulose 1,7-bisphosphate <=> Dihydroxyacetone phosphate + D-Erythrose 4-phosphate  (cytosol)
   Genes: 0000000.0.peg.1763 [g220] and 0000000.0.peg.1787 [g221]

4. transketolase, EC 2.2.1.1
   D-Erythrose 4-phosphate + D-xylulose 5-phosphate(2-) <=> D-Fructose 6-phosphate + Glyceraldehyde 3-phosphate  (cytosol)
   Genes: (411469.3.peg.2 [g568] and 411469.3.peg.3 [g569]) or (411469.3.peg.2135 [g570] and 411469.3.peg.2136 [g571]) or 411469.3.peg.2159 [g572] or 411469.3.peg.2160 [g573]

5. transketolase, EC 2.2.1.1
   alpha-D-Ribose 5-phosphate + D-xylulose 5-phosphate(2-) <=> Glyceraldehyde 3-phosphate + Sedoheptulose 7-phosphate  (cytosol)
   Genes: (411469.3.peg.2 [g568] and 411469.3.peg.3 [g569]) or (411469.3.peg.2135 [g570] and 411469.3.peg.2136 [g571]) or 411469.3.peg.2159 [g572] or 411469.3.peg.2160 [g573]

6. ATPSedoheptulose 7-phosphate 1-phosphotransferase, EC 2.7.1.11
   ATP + Sedoheptulose 7-phosphate => ADP + H+ + Sedoheptulose 1,7-bisphosphate  (cytosol)
   Genes: 0000000.0.peg.2023 [g426] or 0000000.0.peg.42 [g428] or 0000000.0.peg.781 [g429]

7. alpha-D-Glucose 6-phosphate ketol-isomerase, EC 5.3.1.9
   D-Glucose 6-phosphate <=> beta-D-glucose 6-phosphate  (cytosol)
   Genes: 0000000.0.peg.1584 [g245]

8. D-ribulokinase, EC 2.7.1.47
   ATP + D-ribulose => ADP + H+ + D-ribulose 5-phosphate(2-)  (cytosol)
   Genes: 0000000.0.peg.1725 [g503] or 0000000.0.peg.2124 [g504]

9. ribulose 5-phosphate 3-epimerase, EC 5.1.3.1
   D-ribulose 5-phosphate(2-) <=> D-xylulose 5-phosphate(2-)  (cytosol)
   Genes: 0000000.0.peg.2025 [g507]

10. ribose-5-phosphate isomerase, EC 5.3.1.6
   alpha-D-Ribose 5-phosphate <=> D-ribulose 5-phosphate(2-)  (cytosol)
   Genes: 411469.3.peg.1268 [g508] or 411469.3.peg.2581 [g509] or 411469.3.peg.2583 [g510]